One subsystem of S41_minglc_871_04-11-2021 (andreas-wagner-uzh/community-assembly-2022), a genome-scale metabolic model of an organism or community that the file does not name: 3 reactions.
The model file names no subsystems; reactions are grouped by the subsystem or pathway that their identifiers have in BiGG, VMH, KEGG or MetaCyc, so a group may be only a fragment of its pathway.

- H2O2 + Ciliatine => Phosphate + etha in the cytosol. rxn02962, no gene assigned.
- Phosphoenolpyruvate <=> 3-Phosphonopyruvate in the cytosol. Phosphoenolpyruvate 2,3-phosphonomutase, no gene assigned.
- L-Glutamate + 3-Phosphonopyruvate => 2-Oxoglutarate + Phosphonoalanine in the cytosol. rxn02844, no gene assigned.

Subsystem: Phosphonate and phosphinate metabolism